One subsystem of KBase model GCF_000025085.1, a genome-scale metabolic model of Staphylococcus lugdunensis HKU09-01: 18 reactions and 18 genes.
The model file names no subsystems; reactions are grouped by the subsystem or pathway that their identifiers have in BiGG, VMH, KEGG or MetaCyc, so a group may be only a fragment of its pathway.

- L-Glutamate5-semialdehyde => H2O + H+ + 1-Pyrroline-5-carboxylate in the cytosol. L-glutamate 5-semialdehyde dehydratase (spontaneous), no gene assigned.
- FAD + L-Proline <=> FADH2 + 1-Pyrroline-5-carboxylate in the cytosol. Proline dehydrogenase (EC 1.5.99.8), encoded by SLGD_RS05670.
- NADP + L-Proline <=> NADPH + 2 H+ + 1-Pyrroline-5-carboxylate in the cytosol. L-Proline:NADP+ 5-oxidoreductase (EC 1.5.1.2), encoded by SLGD_RS06870.
- NAD + L-Proline <=> NADH + 2 H+ + 1-Pyrroline-5-carboxylate in the cytosol. L-Proline:NAD+ 5-oxidoreductase (EC 1.5.1.2), encoded by SLGD_RS06870.
- Acetyl-CoA + Spermidine => CoA + H+ + N8-Acetylspermidine in the cytosol. Spermidine acetyltransferase (N8) (EC 2.3.1.57), encoded by SLGD_RS11880.
- H2O + L-Arginine => NH3 + Citrulline in the cytosol. L-Arginine iminohydrolase (EC 3.5.3.6), encoded by SLGD_RS01535.
- H2O + 4-Guanidinobutanamide => NH3 + 4-Guanidinobutanoate in the cytosol. 4-Guanidinobutanamide amidohydrolase (EC 3.5.1.4), encoded by SLGD_RS04800.
- L-Arginine + H+ => CO2 + Agmatine in the cytosol. L-arginine carboxy-lyase (agmatine-forming) (EC 4.1.1.19), encoded by SLGD_RS11875.
- H2O + N-Acetylornithine <=> Acetate + Ornithine in the cytosol. N2-Acetyl-L-ornithine amidohydrolase (EC 3.5.1.14, 3.5.1.16), encoded by SLGD_RS01755 and SLGD_RS02505.
- Ornithine + H+ => CO2 + Putrescine in the cytosol. L-ornithine carboxy-lyase (putrescine-forming) (EC 4.1.1.17), encoded by SLGD_RS01205.
- Ornithine <=> NH3 + L-Proline in the cytosol. L-ornithine ammonia-lyase (cyclizing; L-proline-forming) (EC 4.3.1.12), encoded by SLGD_RS11445.
- Ornithine + Carbamoylphosphate => Phosphate + H+ + Citrulline in the cytosol. Carbamoyl-phosphate:L-ornithine carbamoyltransferase (EC 2.1.3.3), no gene assigned.
- FAD + trans-4-Hydroxy-L-proline <=> FADH2 + 3-Hydroxy-L-1-pyrroline-5-carboxylate in the cytosol. trans-4-Hydroxy-L-proline:(acceptor) oxidoreductase (EC 1.5.-.-), encoded by SLGD_RS05670.
- H2O + NADP + 4-Aminobutanal => NADPH + 2 H+ + GABA in the cytosol. 4-Aminobutyraldehyde:NAD+ oxidoreductase (EC 1.2.1.3), encoded by SLGD_RS04380 and SLGD_RS04895.
- H2O + NAD + 4-Aminobutanal => NADH + 2 H+ + GABA in the cytosol. 4-aminobutanal:NAD+ 1-oxidoreductase (EC 1.2.1.-, 1.2.1.19, 1.2.1.3), encoded by SLGD_RS04380 and SLGD_RS04895.
- H2O + NAD + L-Glutamate5-semialdehyde => NADH + L-Glutamate + 2 H+ in the cytosol. L-Glutamate 5-semialdehyde:NAD+ oxidoreductase (EC 1.2.1.88, 1.5.1.12), encoded by SLGD_RS02105.
- H2O + 3 H+ + Allophanate => 2 CO2 + 2 NH3 in the cytosol. Urea-1-carboxylate amidohydrolase (EC 3.5.1.54), encoded by SLGD_RS06375 and SLGD_RS06380 and SLGD_RS10395 and SLGD_RS10390.
- NADPH + O2 + L-Arginine + H+ => H2O + NADP + N-(omega)-Hydroxyarginine in the cytosol. L-Arginine,NADPH:oxygen oxidoreductase (N-(omega)-hydroxyarginine-forming) (EC 1.14.13.39), encoded by SLGD_RS04930.

Subsystem: Arginine and proline metabolism